One subsystem of C_perfringens_S107 (behzadk/ParaGEM), a genome-scale metabolic model of an organism or community that the file does not name: 5 reactions and 2 genes.
The model file names no subsystems; reactions are grouped by the subsystem or pathway that their identifiers have in BiGG, VMH, KEGG or MetaCyc, so a group may be only a fragment of its pathway.

reaction | equation | compartment | EC | gene rule | PMID
3  nucleotidase  3  AMP | H2O + 3'-AMP → Adenosine + Phosphate | cytosol | 3.1.3.6 | ABG84931_1 | -
3  nucleotidase  3  UMP | H2O + 3'-UMP → Phosphate + Uridine | cytosol | 3.1.3.6 | ABG84931_1 | -
3  nucleotidase  3  cMP | H2O + 3'-cmp → Cytidine + Phosphate | cytosol | 3.1.3.6 | ABG84931_1 | -
3  nucleotidase  guanosine 3  phosphate | H2O + 3'-GMP → Guanosine + Phosphate | cytosol | 3.1.3.6 | ABG84931_1 | -
Deoxycytidine kinase | ATP + Deoxycytidine → ADP + DCMP + H+ | cytosol | 2.7.1.145, 2.7.1.213, 2.7.1.74 | ABG82760_1 | -

Subsystem: Nucleotides and nucleic acids